469616.30 (emmamglass/PATHGENN): Butanoate metabolism
Organism: Fusobacterium mortiferum ATCC 9817
6 reactions and 9 genes.
The model file names no subsystems; reactions are grouped by the subsystem or pathway that their identifiers have in BiGG, VMH, KEGG or MetaCyc, so a group may be only a fragment of its pathway.
Gene identifiers with a prefix, such as fmo:C4N19_02875, appear to be sequence matches in KEGG and can belong to other species.

1. rxn02527 (rxn02527_c), EC 1.1.1.-
   Butanal + NADH + H+ <=> n-Butanol + NAD  (cytosol)
   Genes: fmo:C4N19_02875 or fmo:C4N19_05565 or salq:SYNTR_1647 or fmo:C4N19_09685

2. ENZRXN-201-RXN (rxn19673_c), EC 1.1.1.-
   NADPH + H+ + Butanal <=> NADP + n-Butanol  (cytosol)
   Genes: fmo:C4N19_02875 or fmo:C4N19_05565 or salq:SYNTR_1647 or fmo:C4N19_09685

3. butanal dehydrogenase (rxn34627_c), EC 1.2.1.10, 1.2.1.57, 1.2.1.87
   NAD + CoA + Butanal <=> NADH + H+ + Butyryl-CoA  (cytosol)
   Genes: fmo:C4N19_05355

4. Butanoyl-CoA:acetate CoA-transferase (rxn00875_c), EC 2.8.3.8
   Acetate + Butyryl-CoA <=> Butyrate + Acetyl-CoA  (cytosol)
   Genes: fmo:C4N19_04925 or fmo:C4N19_04930

5. RXN-8889 (rxn25216_c), EC 2.8.3.-
   4-Hydroxybutanoate + Acetyl-CoA <=> 4-Hydroxybutyryl-CoA + Acetate  (cytosol)
   Genes: fmo:C4N19_04125

6. Butanoyl-Coa:Phosphate Butanoyltransferase (rxn00871_c), EC 2.3.1.19
   Phosphate + Butyryl-CoA <=> Butanoylphosphate + CoA  (cytosol)
   Genes: ddf:DEFDS_1240